# Biosynthesis of secondary metabolites - Paracidovorax avenae (part 2 of 3)
KEGG pathway aaa01110
Organism: Paracidovorax avenae (Prokaryotes > Bacteria > Betaproteobacteria > Paracidovorax)
Genes are placed on KEGG's reference pathway by orthology. The organism may not use every step.

## Ubiquinone biosynthesis, prokaryotes, chorismate (+ polyprenyl-PP) => ubiquinol (module M00117, partly present)
Step 8: 5-Methoxy-2-methyl-3-(all-trans-polyprenyl)benzene-1,4-diol <=> 3-Demethylubiquinol. 5-Methoxy-2-methyl-3-(all-trans-polyprenyl)benzene-1,4-diol + Reduced acceptor + Oxygen <=> 3-Demethylubiquinol + Acceptor + H2O (R12067, EC 1.14.99.60). Catalysed by 3-demethoxyubiquinol 3-hydroxylase: Acav_0883.
Step 9: 3-Demethylubiquinol <=> Ubiquinol. S-Adenosyl-L-methionine + 3-Demethylubiquinol <=> S-Adenosyl-L-homocysteine + Ubiquinol (R12657, EC 2.1.1.64). Catalysed by 2-polyprenyl-6-hydroxyphenyl methylase / 3-demethylubiquinone-9 3-methyltransferase: Acav_1977.

## Ornithine-ammonia cycle (module M00978, partly present)
Step 1: Ammonia <=> L-Glutamine. ATP + L-Glutamate + Ammonia <=> ADP + Orthophosphate + L-Glutamine (R00253, EC 6.3.1.2). Catalysed by glutamine synthetase: Acav_1481.
Step 2: L-Glutamine <=> Carbamoyl phosphate. 2 ATP + L-Glutamine + HCO3- + H2O <=> 2 ADP + Orthophosphate + L-Glutamate + Carbamoyl phosphate (R00575, EC 6.3.5.5). Catalysed by carbamoyl-phosphate synthase large subunit: Acav_2592, Acav_4300; carbamoyl-phosphate synthase small subunit: Acav_2593.
Step 3: Carbamoyl phosphate <=> L-Citrulline. Carbamoyl phosphate + L-Ornithine <=> Orthophosphate + L-Citrulline (R01398, EC 2.1.3.3). Catalysed by ornithine carbamoyltransferase: Acav_1176.
Step 4: L-Citrulline <=> N-(L-Arginino)succinate. ATP + L-Citrulline + L-Aspartate <=> AMP + Diphosphate + N-(L-Arginino)succinate (R01954, EC 6.3.4.5). Catalysed by argininosuccinate synthase: Acav_1795.
Step 5: N-(L-Arginino)succinate <=> L-Arginine. N-(L-Arginino)succinate <=> Fumarate + L-Arginine (R01086, EC 4.3.2.1). Catalysed by argininosuccinate lyase: Acav_1699, Acav_2530, Acav_3216, Acav_3220.
Step 6: L-Arginine <=> CO2 + Ammonia. Reaction R13308. No gene is listed for this step.

## Pantothenate biosynthesis, valine/L-aspartate => pantothenate (module M00119, partly present)
Step 1: L-Valine <=> 3-Methyl-2-oxobutanoic acid. Reaction R01214 (Acav_0321), as in step 5 of module M00019.
Step 2: 3-Methyl-2-oxobutanoic acid <=> 2-Dehydropantoate. 5,10-Methylenetetrahydrofolate + 3-Methyl-2-oxobutanoic acid + H2O <=> Tetrahydrofolate + 2-Dehydropantoate (R01226, EC 2.1.2.11). Catalysed by 3-methyl-2-oxobutanoate hydroxymethyltransferase: Acav_3760.
Step 3: 2-Dehydropantoate <=> (R)-Pantoate. (R)-Pantoate + NADP+ <=> 2-Dehydropantoate + NADPH + H+ (R02472, EC 1.1.1.169). Catalysed by 2-dehydropantoate 2-reductase: Acav_0317, Acav_1438, Acav_3016.
Step 4: New starting compound: L-Aspartate <=> beta-Alanine. Reaction R00489. No gene is listed for this step.
Step 5: (R)-Pantoate + beta-Alanine <=> Pantothenate. ATP + (R)-Pantoate + beta-Alanine <=> AMP + Diphosphate + Pantothenate (R02473, EC 6.3.2.1). Catalysed by pantoate--beta-alanine ligase: Acav_3761.

## C10-C20 isoprenoid biosynthesis, bacteria (module M00364, partly present)
Step 1: Dimethylallyl diphosphate + Isopentenyl diphosphate <=> Geranyl diphosphate. Dimethylallyl diphosphate + Isopentenyl diphosphate <=> Diphosphate + Geranyl diphosphate (R01658, EC 2.5.1.1). Catalysed by farnesyl diphosphate synthase: Acav_3145.
Step 2: Geranyl diphosphate + Isopentenyl diphosphate <=> trans,trans-Farnesyl diphosphate. Geranyl diphosphate + Isopentenyl diphosphate <=> Diphosphate + trans,trans-Farnesyl diphosphate (R02003, EC 2.5.1.10). Catalysed by farnesyl diphosphate synthase: Acav_3145.
Step 3: trans,trans-Farnesyl diphosphate + Isopentenyl diphosphate <=> Geranylgeranyl diphosphate. Reaction R02061. No gene is listed for this step.

## Further reactions
* 3-Oxo-OPC8-CoA <=> OPC6-CoA. OPC6-CoA + Acetyl-CoA <=> CoA + 3-Oxo-OPC8-CoA (R07891, EC 2.3.1.16). Catalysed by acetyl-CoA acyltransferase: Acav_4000.
* 3-Oxo-OPC6-CoA <=> OPC4-CoA. OPC4-CoA + Acetyl-CoA <=> CoA + 3-Oxo-OPC6-CoA (R07895, EC 2.3.1.16). Catalysed by acetyl-CoA acyltransferase: Acav_4000.
* 3-Oxo-OPC4-CoA <=> (+)-7-Isojasmonic acid CoA. (+)-7-Isojasmonic acid CoA + Acetyl-CoA <=> CoA + 3-Oxo-OPC4-CoA (R07899, EC 2.3.1.16). Catalysed by acetyl-CoA acyltransferase: Acav_4000.
* Geranylgeranyl diphosphate <=> Prephytoene diphosphate. 2 Geranylgeranyl diphosphate <=> Diphosphate + Prephytoene diphosphate (R02065, EC 2.5.1.32). Catalysed by 15-cis-phytoene synthase: Acav_1495.
* Prephytoene diphosphate <=> 15-cis-Phytoene. Prephytoene diphosphate <=> Diphosphate + 15-cis-Phytoene (R04218, EC 2.5.1.32). Catalysed by 15-cis-phytoene synthase: Acav_1495.
* Acetyl-CoA <=> Acetoacetyl-CoA. 2 Acetyl-CoA <=> CoA + Acetoacetyl-CoA (R00238, EC 2.3.1.16, 2.3.1.9). Catalysed by acetyl-CoA C-acetyltransferase: Acav_0041, Acav_2363, Acav_2734, Acav_4265; acetyl-CoA acyltransferase: Acav_4000.
* 5-Methylphenazine-1-carboxylate <=> Pyocyanine. 5-Methylphenazine-1-carboxylate + NADH + Oxygen <=> Pyocyanine + NAD+ + CO2 + H2O (R11346, EC 1.14.13.218). Catalysed by 5-methylphenazine-1-carboxylate 1-monooxygenase: Acav_0721.
* 1,4-Dihydroxy-2-naphthoyl-CoA <=> 1,4-Dihydroxy-2-naphthoate. 1,4-Dihydroxy-2-naphthoyl-CoA + H2O <=> 1,4-Dihydroxy-2-naphthoate + CoA (R07262, EC 3.1.2.28). Catalysed by 1,4-dihydroxy-2-naphthoyl-CoA hydrolase: Acav_0129.
* 2-Phosphoglycolate <=> Glycolate. 2-Phosphoglycolate + H2O <=> Glycolate + Orthophosphate (R01334, EC 3.1.3.18). Catalysed by phosphoglycolate phosphatase: Acav_0506, Acav_1189.
* Glycolate + Oxygen <=> Glyoxylate + Hydrogen peroxide (R00475, EC 1.1.3.15). Catalysed by glycolate dehydrogenase FAD-linked subunit: Acav_0615; glycolate dehydrogenase FAD-binding subunit: Acav_0299; glycolate dehydrogenase iron-sulfur subunit: Acav_0301.
* Hydrogen peroxide <=> Oxygen. 2 Hydrogen peroxide <=> Oxygen + 2 H2O (R00009, EC 1.11.1.6). Catalysed by catalase: Acav_2135, Acav_3894.
* Glyoxylate + L-Glutamate <=> 2-Oxoglutarate + Glycine. Glycine + 2-Oxoglutarate <=> Glyoxylate + L-Glutamate (R00372, EC 2.6.1.-). Catalysed by 2-aminoadipate transaminase: Acav_1605, Acav_4330.
* Glycine <=> L-Serine. 5,10-Methylenetetrahydrofolate + Glycine + H2O <=> Tetrahydrofolate + L-Serine (R00945, EC 2.1.2.1). Catalysed by glycine hydroxymethyltransferase: Acav_2305.
* Hydroxypyruvate <=> D-Glycerate. D-Glycerate + NAD+ <=> Hydroxypyruvate + NADH + H+ (R01388, EC 1.1.1.81). Catalysed by glyoxylate/hydroxypyruvate/2-ketogluconate reductase: Acav_1950; glyoxylate/hydroxypyruvate reductase: Acav_2961, Acav_4250.
* Hydroxypyruvate <=> D-Glycerate. D-Glycerate + NADP+ <=> Hydroxypyruvate + NADPH + H+ (R01392, EC 1.1.1.79, 1.1.1.81). Catalysed by glyoxylate/hydroxypyruvate/2-ketogluconate reductase: Acav_1950; glyoxylate/hydroxypyruvate reductase: Acav_2961, Acav_4250.
* Glycine <=> Ammonia. Glycine + Tetrahydrofolate + NAD+ <=> 5,10-Methylenetetrahydrofolate + Ammonia + CO2 + NADH + H+ (R01221, EC 1.4.1.27). Catalysed by glycine cleavage system P protein (glycine dehydrogenase): Acav_2115; dihydrolipoyl dehydrogenase: Acav_2002, Acav_2752, Acav_2783; glycine cleavage system T protein (aminomethyltransferase): Acav_2117; glycine cleavage system H protein: Acav_2116.
* Demethylmenaquinol <=> Menaquinol. Demethylmenaquinol + S-Adenosyl-L-methionine <=> Menaquinol + S-Adenosyl-L-homocysteine (R09736, EC 2.1.1.163). Catalysed by demethylmenaquinone methyltransferase / 2-methoxy-6-polyprenyl-1,4-benzoquinol methylase: Acav_3562.
* 3,4-Dihydroxy-L-phenylalanine <=> 4,5-seco-Dopa. 3,4-Dihydroxy-L-phenylalanine + Oxygen <=> 4,5-seco-Dopa (R08836, EC 1.13.11.-). Catalysed by 4,5-DOPA dioxygenase extradiol: Acav_2828.
* D-Fructose 6-phosphate <=> D-Mannose 6-phosphate. D-Mannose 6-phosphate <=> D-Fructose 6-phosphate (R00772, EC 5.3.1.8). Catalysed by mannose-1-phosphate guanylyltransferase / mannose-6-phosphate isomerase: Acav_0920.
* D-Mannose 6-phosphate <=> D-Mannose 1-phosphate (R01818, EC 5.4.2.8). Catalysed by phosphomannomutase: Acav_2423.
* D-Mannose 1-phosphate <=> GDP-mannose. GTP + D-Mannose 1-phosphate <=> Diphosphate + GDP-mannose (R00885, EC 2.7.7.13). Catalysed by mannose-1-phosphate guanylyltransferase / mannose-6-phosphate isomerase: Acav_0920.
* L-Galactose <=> L-Galactono-1,4-lactone. L-Galactose + NAD+ <=> L-Galactono-1,4-lactone + NADH + H+ (R07675, EC 1.1.1.122). Catalysed by D-threo-aldose 1-dehydrogenase: Acav_1659.
* Uroporphyrinogen III <=> Precorrin 2. 2 S-Adenosyl-L-methionine + Uroporphyrinogen III <=> 2 S-Adenosyl-L-homocysteine + Precorrin 2 (R03194, EC 2.1.1.107). Catalysed by uroporphyrin-III C-methyltransferase: Acav_3051; uroporphyrin-III C-methyltransferase: Acav_3165.
* Anthranilate <=> Anthraniloyl-CoA. ATP + Anthranilate + CoA <=> AMP + Diphosphate + Anthraniloyl-CoA (R00982, EC 6.2.1.32). Catalysed by 2-aminobenzoate-CoA ligase: Acav_2080.
* Anthraniloyl-CoA <=> 2-Methylquinolin-4-ol. Anthraniloyl-CoA + 2 Malonyl-CoA <=> 2-Methylquinolin-4-ol + 3 CO2 + 3 CoA (R12049, EC 2.3.1.-). Catalysed by acyl carrier protein: Acav_1200, Acav_1390, Acav_1391.
* Indoleglycerol phosphate <=> Indole. Indoleglycerol phosphate <=> Indole + D-Glyceraldehyde 3-phosphate (R02340, EC 4.2.1.20). Catalysed by tryptophan synthase alpha chain: Acav_1229; tryptophan synthase beta chain: Acav_1230.
* L-Methionine <=> S-Adenosyl-L-methionine. Orthophosphate + Diphosphate + S-Adenosyl-L-methionine <=> ATP + L-Methionine + H2O (R00177, EC 2.5.1.6). Catalysed by S-adenosylmethionine synthetase: Acav_0952.
* L-4-Hydroxyphenylglycine + L-Arginine + L-Serine <=> Nocardicin G. 5 ATP + 3 L-4-Hydroxyphenylglycine + L-Arginine + L-Serine + H2O <=> 5 AMP + 5 Diphosphate + Nocardicin G + L-4-Hydroxyphenylglycyl-L-arginine (R10880). Catalysed by MbtH protein: Acav_3653, Acav_4596.
* Phosphoenolpyruvate <=> 3-Phosphonopyruvate (R00661, EC 5.4.2.9). Catalysed by phosphoenolpyruvate phosphomutase: Acav_2122.
* 3-Phosphonopyruvate <=> Phosphonoacetaldehyde. 3-Phosphonopyruvate <=> Phosphonoacetaldehyde + CO2 (R04053, EC 4.1.1.82). Catalysed by phosphonopyruvate decarboxylase: Acav_2123.
* N6-Hydroxy-L-lysine <=> N6-Acetyl-N6-hydroxy-L-lysine. Acetyl-CoA + N6-Hydroxy-L-lysine <=> CoA + N6-Acetyl-N6-hydroxy-L-lysine (R03168, EC 2.3.1.102). Catalysed by acetyl CoA:N6-hydroxylysine acetyl transferase: Acav_3644.
* Prephenate <=> L-Arogenate. Oxaloacetate + L-Arogenate <=> L-Aspartate + Prephenate (R01731, EC 2.6.1.57). Catalysed by aromatic-amino-acid transaminase: Acav_2776.
* L-Arogenate <=> L-Phenylalanine. L-Arogenate <=> L-Phenylalanine + H2O + CO2 (R00691, EC 4.2.1.51, 4.2.1.91). Catalysed by cyclohexadienyl dehydratase: Acav_2744; chorismate mutase / prephenate dehydratase: Acav_1973.
* Cadaverine => N-Hydroxycadaverine. Cadaverine + FADH2 + Oxygen <=> N-Hydroxycadaverine + FAD + H2O (R13598, EC 1.14.13.-). Catalysed by putrescine/cadaverine/1,3-diaminopropane N-hydroxylase: Acav_4092.
* L-Glutamate + L-Cysteine => gamma-L-Glutamyl-L-cysteine. ATP + L-Glutamate + L-Cysteine <=> ADP + Orthophosphate + gamma-L-Glutamyl-L-cysteine (R00894, EC 6.3.2.2). Catalysed by glutamate---cysteine ligase: Acav_2878, Acav_4459.
* L-Histidine => Hercynine. L-Histidine + 3 S-Adenosyl-L-methionine + H+ <=> Hercynine + 3 S-Adenosyl-L-homocysteine (R01169, EC 2.1.1.44). Catalysed by L-histidine Nalpha-methyltransferase: Acav_2192.
* trans,trans-Farnesyl diphosphate <=> di-trans,poly-cis-Undecaprenyl diphosphate. trans,trans-Farnesyl diphosphate + 8 Isopentenyl diphosphate <=> di-trans,poly-cis-Undecaprenyl diphosphate + 8 Diphosphate (R06447, EC 2.5.1.31). Catalysed by undecaprenyl diphosphate synthase: Acav_1764.
* trans,trans-Farnesyl diphosphate <=> all-trans-Octaprenyl diphosphate. trans,trans-Farnesyl diphosphate + 5 Isopentenyl diphosphate <=> all-trans-Octaprenyl diphosphate + 5 Diphosphate (R09248, EC 2.5.1.90). Catalysed by octaprenyl-diphosphate synthase: Acav_3594.
* S-Farnesyl protein <=> Protein C-terminal S-farnesyl-L-cysteine. S-Farnesyl protein + H2O <=> Protein C-terminal S-farnesyl-L-cysteine + Peptide (R09845, EC 3.4.24.84). Catalysed by STE24 endopeptidase: Acav_3268.
* Acyl-carrier protein + Malonyl-CoA <=> Malonyl-[acyl-carrier protein]. Malonyl-CoA + Acyl-carrier protein <=> CoA + Malonyl-[acyl-carrier protein] (R01626, EC 2.3.1.39). Catalysed by [acyl-carrier-protein] S-malonyltransferase: Acav_1198.
* Acetyl-CoA <=> Malonyl-CoA. ATP + Acetyl-CoA + HCO3- <=> ADP + Orthophosphate + Malonyl-CoA (R00742, EC 6.4.1.2). Catalysed by acetyl-CoA carboxylase, biotin carboxylase subunit: Acav_0790; acetyl-CoA carboxylase carboxyl transferase subunit alpha: Acav_2808; acetyl-CoA carboxylase carboxyl transferase subunit beta: Acav_1228; acetyl-CoA carboxylase biotin carboxyl carrier protein: Acav_0788; acetyl-CoA/propionyl-CoA/long-chain acyl-CoA carboxylase, biotin carboxylase, biotin carboxyl carrier protein: Acav_3400.
* Acetaldehyde <=> Acetate. Acetaldehyde + NAD+ + H2O <=> Acetate + NADH + H+ (R00710, EC 1.2.1.3). Catalysed by aldehyde dehydrogenase (NAD+): Acav_1053, Acav_2451, Acav_2537.
* Acetate <=> Acetyl-CoA. ATP + Acetate + CoA <=> AMP + Diphosphate + Acetyl-CoA (R00235, EC 6.2.1.1). Catalysed by acetyl-CoA synthetase: Acav_1539, Acav_2427.
* Propanoyl-CoA + Acetyl-CoA <=> 2-Methylacetoacetyl-CoA. Propanoyl-CoA + Acetyl-CoA <=> CoA + 2-Methylacetoacetyl-CoA (R00927, EC 2.3.1.16). Catalysed by acetyl-CoA acyltransferase: Acav_4000.
* Acetaldehyde <=> Acetate. Acetaldehyde + NADP+ + H2O <=> Acetate + NADPH + H+ (R00711, EC 1.2.1.-). Catalysed by aldehyde dehydrogenase: Acav_2020.
* Malonyl-CoA <=> Dodecanoyl-[acyl-carrier protein]. Malonyl-CoA + Acetyl-CoA <=> Dodecanoyl-[acyl-carrier protein] (R11671). Catalysed by 3-oxoacyl-[acyl-carrier protein] reductase: Acav_1052, Acav_1199, Acav_1379, Acav_2543, Acav_4416; enoyl-[acyl-carrier protein] reductase I: Acav_1993, Acav_3106; [acyl-carrier-protein] S-malonyltransferase: Acav_1198.
* 4-Hydroxybenzoyl-CoA <=> 4-Hydroxybenzoate. 4-Hydroxybenzoyl-CoA + H2O <=> 4-Hydroxybenzoate + CoA (R01301, EC 3.1.2.23). Catalysed by 4-hydroxybenzoyl-CoA thioesterase: Acav_3343.
* Pyruvate <=> Phosphoenolpyruvate. ATP + Pyruvate + H2O <=> AMP + Phosphoenolpyruvate + Orthophosphate (R00199, EC 2.7.9.2). Catalysed by pyruvate, water dikinase: Acav_1417.
* Pyruvate <=> Phosphoenolpyruvate. ATP + Pyruvate <=> ADP + Phosphoenolpyruvate (R00200, EC 2.7.1.40). Catalysed by pyruvate kinase: Acav_4501.
* Pyruvate <=> Acetyl-CoA. Pyruvate + CoA + NAD+ <=> Acetyl-CoA + CO2 + NADH + H+ (R00209, EC 1.2.1.104). Catalysed by pyruvate dehydrogenase E1 component: Acav_2754, Acav_2823; dihydrolipoyl dehydrogenase: Acav_2002, Acav_2752, Acav_2783; pyruvate dehydrogenase E2 component (dihydrolipoyllysine-residue acetyltransferase): Acav_2753.
* Oxaloacetate <=> Phosphoenolpyruvate. GTP + Oxaloacetate <=> GDP + Phosphoenolpyruvate + CO2 (R00431, EC 4.1.1.32). Catalysed by phosphoenolpyruvate carboxykinase (GTP): Acav_0172.
* Oxaloacetate <=> Phosphoenolpyruvate. ITP + Oxaloacetate <=> IDP + Phosphoenolpyruvate + CO2 (R00726, EC 4.1.1.32). Catalysed by phosphoenolpyruvate carboxykinase (GTP): Acav_0172.
* Sinapyl alcohol <=> Syringyl lignin (R03919, EC 1.11.1.21). Catalysed by catalase-peroxidase: Acav_2153.
* L-Tyrosine <=> 3-(4-Hydroxyphenyl)pyruvate. L-Tyrosine + 2-Oxoglutarate <=> 3-(4-Hydroxyphenyl)pyruvate + L-Glutamate (R00734, EC 2.6.1.57, 2.6.1.9). Catalysed by histidinol-phosphate aminotransferase: Acav_1002, Acav_1586; aromatic-amino-acid transaminase: Acav_2776.
* Coniferyl alcohol <=> Guaiacyl lignin (R02596, EC 1.11.1.21). Catalysed by catalase-peroxidase: Acav_2153.
* 4-Coumaryl alcohol <=> p-Hydroxyphenyl lignin (R04007, EC 1.11.1.21). Catalysed by catalase-peroxidase: Acav_2153.
* Dimethylallyl diphosphate <=> tRNA containing 6-isopentenyladenosine. Dimethylallyl diphosphate + tRNA adenine <=> Diphosphate + tRNA containing 6-isopentenyladenosine (R01122, EC 2.5.1.75). Catalysed by tRNA dimethylallyltransferase: Acav_1313.
* Dimethylallyl diphosphate <=> 1-Hydroxy-2-methyl-2-butenyl 4-diphosphate. Dimethylallyl diphosphate + 2 Oxidized ferredoxin + H2O <=> 1-Hydroxy-2-methyl-2-butenyl 4-diphosphate + 2 Reduced ferredoxin + 2 H+ (R08210, EC 1.17.7.4). Catalysed by 4-hydroxy-3-methylbut-2-en-1-yl diphosphate reductase: Acav_3712.
* Menaquinone <=> Menaquinol. Menaquinone + H+ + NADH <=> Menaquinol + NAD+ (R02964, EC 1.6.5.2). Catalysed by NAD(P)H dehydrogenase (quinone): Acav_2799, Acav_3445; NAD(P)H dehydrogenase (quinone): Acav_2255; NAD(P)H dehydrogenase (quinone): Acav_1314.
* Phenazine-1-carboxylate <=> 1-Hydroxyphenazine. Phenazine-1-carboxylate + NADH + Oxygen + H+ <=> 1-Hydroxyphenazine + NAD+ + CO2 + H2O (R11578, EC 1.14.13.218). Catalysed by 5-methylphenazine-1-carboxylate 1-monooxygenase: Acav_0721.
* Isochorismate <=> Salicylate. Isochorismate <=> Salicylate + Pyruvate (R06602, EC 4.2.99.21). Catalysed by isochorismate pyruvate lyase: Acav_0509.
* Phylloquinol <=> Phylloquinone. Phylloquinone + NADH + H+ <=> Phylloquinol + NAD+ (R03816, EC 1.6.5.2). Catalysed by NAD(P)H dehydrogenase (quinone): Acav_2799, Acav_3445; NAD(P)H dehydrogenase (quinone): Acav_2255; NAD(P)H dehydrogenase (quinone): Acav_1314.
* Diacetyl <=> (S)-Acetoin. Diacetyl + NADH + H+ <=> (S)-Acetoin + NAD+ (R09078, EC 1.1.1.304). Catalysed by meso-butanediol dehydrogenase / (S,S)-butanediol dehydrogenase / diacetyl reductase: Acav_0173, Acav_1589.
* L-Valine <=> 3-Methyl-2-oxobutanoic acid. L-Valine + Pyruvate <=> 3-Methyl-2-oxobutanoic acid + L-Alanine (R01215, EC 2.6.1.66). Catalysed by alanine-synthesizing transaminase: Acav_1255.
* 2-Oxoglutarate <=> Succinyl-CoA. 2-Oxoglutarate + CoA + NAD+ <=> Succinyl-CoA + CO2 + NADH + H+ (R08549, EC 1.2.1.105). Catalysed by 2-oxoglutarate dehydrogenase E1 component: Acav_2000; dihydrolipoyl dehydrogenase: Acav_2002, Acav_2752, Acav_2783; 2-oxoglutarate dehydrogenase E2 component (dihydrolipoamide succinyltransferase): Acav_2001.
* L-Glutamate <=> 2-Oxoglutarate. 2 L-Glutamate + NADP+ <=> L-Glutamine + 2-Oxoglutarate + NADPH + H+ (R00114, EC 1.4.1.13). Catalysed by glutamate synthase (NADPH) large chain: Acav_0979; glutamate synthase (NADPH) small chain: Acav_0980.
* L-Glutamate <=> L-Glutamyl 5-phosphate. ATP + L-Glutamate <=> ADP + L-Glutamyl 5-phosphate (R00239, EC 2.7.2.11). Catalysed by glutamate 5-kinase: Acav_3590.
* L-Glutamate <=> N-Acetyl-L-glutamate. Acetyl-CoA + L-Glutamate <=> CoA + N-Acetyl-L-glutamate (R00259, EC 2.3.1.1). Catalysed by glutamate N-acetyltransferase / amino-acid N-acetyltransferase: Acav_3603; amino-acid N-acetyltransferase: Acav_2654; N-acetylglutamate synthase: Acav_3817.
* N-Acetyl-L-glutamate <=> N-Acetyl-L-glutamate 5-phosphate. ATP + N-Acetyl-L-glutamate <=> ADP + N-Acetyl-L-glutamate 5-phosphate (R02649, EC 2.7.2.8). Catalysed by acetylglutamate kinase: Acav_4009.
* L-Glutamate + L-Aspartate 4-semialdehyde <=> 2-Oxoglutarate + L-2,4-Diaminobutanoate (R06977, EC 2.6.1.76). Catalysed by diaminobutyrate-2-oxoglutarate transaminase: Acav_4093.
* Links L-2,4-Diaminobutanoate and 1,3-Diaminopropane. L-2,4-Diaminobutanoate <=> 1,3-Diaminopropane + CO2 (R07650, EC 4.1.1.86). Catalysed by L-2,4-diaminobutyrate decarboxylase: Acav_4094.
* Uroporphyrinogen I <=> Coproporphyrinogen I. Uroporphyrinogen I <=> Coproporphyrinogen I + 4 CO2 (R04972, EC 4.1.1.37). Catalysed by uroporphyrinogen decarboxylase: Acav_4366.
* Heme <=> Heme O. Heme + H2O + trans,trans-Farnesyl diphosphate <=> Heme O + Diphosphate (R07411, EC 2.5.1.141). Catalysed by heme o synthase: Acav_3793.
* Heme O <=> Heme A. Heme O + H2O + 2 Acceptor <=> Heme A + 2 Reduced acceptor (R07412, EC 1.17.99.9). Catalysed by heme a synthase: Acav_3794.
* 3-Phospho-D-glycerate <=> 3-Phospho-D-glyceroyl phosphate. ATP + 3-Phospho-D-glycerate <=> ADP + 3-Phospho-D-glyceroyl phosphate (R01512, EC 2.7.2.3). Catalysed by phosphoglycerate kinase: Acav_4632.
* 3-Phospho-D-glycerate <=> 3-Phosphonooxypyruvate. 3-Phospho-D-glycerate + NAD+ <=> 3-Phosphonooxypyruvate + NADH + H+ (R01513, EC 1.1.1.95). Catalysed by D-3-phosphoglycerate dehydrogenase / 2-oxoglutarate reductase: Acav_2100, Acav_2148, Acav_3568.
* L-Serine <=> Pyruvate. L-Serine <=> Pyruvate + Ammonia (R00220, EC 4.3.1.17, 4.3.1.19). Catalysed by L-serine dehydratase: Acav_0362; threonine dehydratase: Acav_0177, Acav_0881, Acav_3709, Acav_4335.
* L-Serine <=> O-Phospho-L-serine. O-Phospho-L-serine + H2O <=> L-Serine + Orthophosphate (R00582, EC 3.1.3.3). Catalysed by phosphoserine phosphatase: Acav_1623.
* O-Phospho-L-serine <=> 3-Phosphonooxypyruvate. O-Phospho-L-serine + 2-Oxoglutarate <=> 3-Phosphonooxypyruvate + L-Glutamate (R04173, EC 2.6.1.52). Catalysed by phosphoserine aminotransferase: Acav_1974.
* L-Cystathionine <=> L-Homocysteine. L-Cystathionine + H2O <=> L-Homocysteine + Ammonia + Pyruvate (R01286, EC 4.4.1.13). Catalysed by cysteine-S-conjugate beta-lyase: Acav_2262, Acav_2841.
* L-Homocysteine <=> L-Methionine. 5-Methyltetrahydrofolate + L-Homocysteine <=> Tetrahydrofolate + L-Methionine (R00946, EC 2.1.1.13). Catalysed by 5-methyltetrahydrofolate--homocysteine methyltransferase: Acav_0206, Acav_0266.
* 2-(2'-Methylthio)ethylmalic acid <=> 3-(2'-Methylthio)ethylmalic acid (R08620, EC 4.2.1.170). Catalysed by 3-isopropylmalate/(R)-2-methylmalate dehydratase large subunit: Acav_1240.
* 2-Oxo-5-methylthiopentanoic acid <=> Homomethionine. 2-Oxo-5-methylthiopentanoic acid + L-Amino acid <=> Homomethionine + 2-Oxo acid (R08622, EC 2.6.1.-). Catalysed by branched-chain amino acid aminotransferase: Acav_0321.
* L-Homocysteine <=> L-Methionine. 5-Methyltetrahydropteroyltri-L-glutamate + L-Homocysteine <=> Tetrahydropteroyltri-L-glutamate + L-Methionine (R04405, EC 2.1.1.14). Catalysed by 5-methyltetrahydropteroyltriglutamate--homocysteine methyltransferase: Acav_2479.
* D-Glycerate <=> 2-Phospho-D-glycerate. D-Glycerate + ATP <=> 2-Phospho-D-glycerate + ADP (R08572, EC 2.7.1.165). Catalysed by glycerate 2-kinase: Acav_1110.
* 2-Phospho-D-glycerate <=> Phosphoenolpyruvate. 2-Phospho-D-glycerate <=> Phosphoenolpyruvate + H2O (R00658, EC 4.2.1.11). Catalysed by enolase 1/2/3: Acav_1341.
* 2-Phospho-D-glycerate <=> 3-Phospho-D-glycerate (R01518, EC 5.4.2.11). Catalysed by 2,3-bisphosphoglycerate-dependent phosphoglycerate mutase: Acav_3766; 2,3-bisphosphoglycerate-dependent phosphoglycerate mutase: Acav_4115.
* Ammonia <=> L-Glutamine. L-Glutamine + H2O <=> L-Glutamate + Ammonia (R00256, EC 3.5.1.38, 6.3.5.5). Catalysed by carbamoyl-phosphate synthase large subunit: Acav_2592, Acav_4300; carbamoyl-phosphate synthase small subunit: Acav_2593; glutamin-(asparagin-)ase: Acav_4052.
* L-Proline <=> (S)-1-Pyrroline-5-carboxylate. L-Proline + NAD+ <=> (S)-1-Pyrroline-5-carboxylate + NADH + H+ (R01248, EC 1.5.1.2). Catalysed by pyrroline-5-carboxylate reductase: Acav_0572.
* L-Proline <=> (S)-1-Pyrroline-5-carboxylate. L-Proline + NADP+ <=> (S)-1-Pyrroline-5-carboxylate + NADPH + H+ (R01251, EC 1.5.1.2). Catalysed by pyrroline-5-carboxylate reductase: Acav_0572.
* L-Proline <=> (S)-1-Pyrroline-5-carboxylate. L-Proline + Quinone <=> (S)-1-Pyrroline-5-carboxylate + Hydroquinone (R01253, EC 1.5.5.2). Catalysed by RHH-type transcriptional regulator, proline utilization regulon repressor / proline dehydrogenase / delta 1-pyrroline-5-carboxylate dehydrogenase: Acav_1933.
* ATP + Glycerol <=> ADP + sn-Glycerol 3-phosphate (R00847, EC 2.7.1.30). Catalysed by glycerol kinase: Acav_0573.
* Links D-Glyceraldehyde and D-Glycerate. D-Glyceraldehyde + NAD+ + H2O <=> D-Glycerate + NADH + H+ (R01752, EC 1.2.1.3). Catalysed by aldehyde dehydrogenase (NAD+): Acav_1053, Acav_2451, Acav_2537.
* Links Triacylglycerol and 1,2-Diacyl-sn-glycerol. Triacylglycerol + H2O <=> 1,2-Diacyl-sn-glycerol + Fatty acid (R02250, EC 3.1.1.3). Catalysed by triacylglycerol lipase: Acav_4059.
* CDP-diacylglycerol <=> Phosphatidylserine. CDP-diacylglycerol + L-Serine <=> CMP + Phosphatidylserine (R01800, EC 2.7.8.8). Catalysed by CDP-diacylglycerol---serine O-phosphatidyltransferase: Acav_0156, Acav_2174.
* Phosphatidylserine <=> Phosphatidylethanolamine. Phosphatidylserine <=> Phosphatidylethanolamine + CO2 (R02055, EC 4.1.1.65). Catalysed by phosphatidylserine decarboxylase: Acav_2341.
* Phosphatidate <=> CDP-diacylglycerol. CTP + Phosphatidate <=> Diphosphate + CDP-diacylglycerol (R01799, EC 2.7.7.41). Catalysed by phosphatidate cytidylyltransferase: Acav_0765, Acav_1765.
* Phosphatidate <=> 1-Acyl-sn-glycerol 3-phosphate. Phosphatidate + CoA <=> 1-Acyl-sn-glycerol 3-phosphate + Acyl-CoA (R02241, EC 2.3.1.51). Catalysed by 1-acyl-sn-glycerol-3-phosphate acyltransferase: Acav_0861, Acav_4044.
* Phosphatidylcholine <=> 1,2-Diacyl-sn-glycerol. Phosphatidylcholine + H2O <=> 1,2-Diacyl-sn-glycerol + Choline phosphate (R01312, EC 3.1.4.3). Catalysed by phospholipase C: Acav_0273.
* 1,2-Diacyl-sn-glycerol <=> Phosphatidate. ATP + 1,2-Diacyl-sn-glycerol <=> ADP + Phosphatidate (R02240, EC 2.7.1.107). Catalysed by diacylglycerol kinase (ATP): Acav_2165.
* Phosphatidylcholine <=> (9Z,12Z,15Z)-Octadecatrienoic acid. Phosphatidylcholine + H2O <=> 1-Acyl-sn-glycero-3-phosphocholine + (9Z,12Z,15Z)-Octadecatrienoic acid (R07859, EC 3.1.1.4). Catalysed by phospholipase A1/A2: Acav_4372.
